Organism: Mus musculus
Category: Metabolic

## Description
A triglyceride (TG, triacylglycerol, TAG, or triacylglyceride) is an ester derived from glycerol and three fatty acids. Triglycerides are the main constituents of body fat in humans and other animals, as well as vegetable fat. They are also present in the blood to enable the bidirectional transference of adipose fat and blood glucose from the liver, and are a major component of human skin oils (Wikipedia). De novo biosynthesis of triglycerides is also known as the phosphatidic acid pathway, and it is mainly associated with the liver and adipose tissue. All membrane-localized enzymes are coloured dark green in the image. First, dihydroxyacetone phosphate (or glycerone phosphate) from glycolysis is used by the cytosolic enzyme glycerol-3-phosphate dehydrogenase [NAD(+)] to synthesize sn-glycerol 3-phosphate. Second, the mitochondrial outer membrane enzyme glycerol-3-phosphate acyltransferase esterifies an acyl-group to the sn-1 position of sn-glycerol 3-phosphate to form 1-acyl-sn-glycerol 3-phosphate (lysophosphatidic acid or LPA). The next three steps are localized to the endoplasmic reticulum membrane. The enzyme 1-acyl-sn-glycerol-3-phosphate acyltransferase converts LPA into phosphatidic acid (1,2-diacyl-sn-glycerol 3-phosphate) by esterifying an acyl-group to the sn-2 position of the glycerol backbone. Next, magnesium-dependent phosphatidate phosphatase catalyzes the conversion of phosphatidic acid into diacylglycerol. Last, the enzyme diacylglycerol O-acyltransferase synthesizes triacylglycerol from diacylglycerol and a fatty acyl-CoA.

## Reactions
1. NADH + Dihydroxyacetone phosphate + Hydrogen Ion => NAD + Glycerol 3-phosphate; catalysed by Glycerol-3-phosphate dehydrogenase [NAD(+)], cytoplasmic (Gpd1)
2. Isotetracosanoyl-CoA + Glycerol 3-phosphate => Coenzyme A + LPA(i-24:0/0:0); catalysed by Glycerol-3-phosphate acyltransferase 1, mitochondrial (Gpam)
3. Transport: LPA(i-24:0/0:0) [Mitochondrial Outer Membrane] => LPA(i-24:0/0:0) [Endoplasmic Reticulum Membrane]
4. Palmityl-CoA + LPA(i-24:0/0:0) => Coenzyme A + PA(i-24:0/16:0); catalysed by 1-acyl-sn-glycerol-3-phosphate acyltransferase beta (Agpat2)
5. PA(i-24:0/16:0) + Water => DG(i-24:0/16:0/0:0) + Phosphate; catalysed by Phosphatidate phosphatase LPIN1 (Lpin1)
6. Isoheptadecanoyl-CoA + DG(i-24:0/16:0/0:0) => Coenzyme A + TG(i-24:0/16:0/i-17:0); catalysed by Diacylglycerol O-acyltransferase 1 (Dgat1)

## Linked pathways
Glycolysis via Dihydroxyacetone phosphate

## Proteins
Diacylglycerol O-acyltransferase 1 (Dgat1, Q9Z2A7); Glycerol-3-phosphate acyltransferase 1, mitochondrial (Gpam, Q61586); Phosphatidate phosphatase LPIN1 (Lpin1, Q91ZP3); 1-acyl-sn-glycerol-3-phosphate acyltransferase beta (Agpat2, Q8K3K7); Glycerol-3-phosphate dehydrogenase [NAD(+)], cytoplasmic (Gpd1, P13707)

## Metabolites
Coenzyme A; DG(i-24:0/16:0/0:0); Dihydroxyacetone phosphate; Glycerol 3-phosphate; Hydrogen Ion; Isoheptadecanoyl-CoA; Isotetracosanoyl-CoA; LPA(i-24:0/0:0); NAD; NADH; PA(i-24:0/16:0); Palmityl-CoA; Phosphate; TG(i-24:0/16:0/i-17:0); Water

Pathway: De Novo Triacylglycerol Biosynthesis TG(i-24:0/16:0/i-17:0) (SMP0104445, PW105485)